One subsystem of KBase model GCF_000017265.1, a genome-scale metabolic model of Phenylobacterium zucineum HLK1: 15 reactions and 17 genes.
The model file names no subsystems; reactions are grouped by the subsystem or pathway that their identifiers have in BiGG, VMH, KEGG or MetaCyc, so a group may be only a fragment of its pathway.

reaction | equation | compartment | EC | gene rule | PMID
ATP:D-ribose 5-phosphotransferase | ATP + D-Ribose <=> ADP + H+ + ribose-5-phosphate | cytosol | 2.7.1.15 | PHZ_RS11580 | -
D-ribose-5-phosphate aldose-ketose-isomerase | ribose-5-phosphate <=> D-Ribulose5-phosphate | cytosol | 5.3.1.6 | PHZ_RS10920 | -
D-Ribulose-5-phosphate 3-epimerase | D-Ribulose5-phosphate <=> D-Xylulose5-phosphate | cytosol | 5.1.3.1 | PHZ_RS19340 | -
D-Xylulose 5-phosphate D-glyceraldehyde-3-phosphate-lyase (adding phosphate; acetyl-phosphate-forming) | Phosphate + D-Xylulose5-phosphate => H2O + Glyceraldehyde3-phosphate + Acetylphosphate | cytosol | 4.1.2.22, 4.1.2.9 | PHZ_RS20550 | -
2-dehydro-3-deoxy-D-gluconate-6-phosphate D-glyceraldehyde-3-phosphate-lyase | 2-Keto-3-deoxy-6-phosphogluconate <=> Pyruvate + Glyceraldehyde3-phosphate | cytosol | 4.1.2.-, 4.1.2.14 | PHZ_RS18010 | -
sedoheptulose-7-phosphate:D-glyceraldehyde-3-phosphate glyceronetransferase | Glyceraldehyde3-phosphate + Sedoheptulose7-phosphate <=> D-fructose-6-phosphate + D-Erythrose4-phosphate | cytosol | 2.2.1.2 | PHZ_RS18440 | -
Sedoheptulose-7-phosphate:D-glyceraldehyde-3-phosphate glycolaldehyde transferase | Glyceraldehyde3-phosphate + Sedoheptulose7-phosphate <=> ribose-5-phosphate + D-Xylulose5-phosphate | cytosol | 2.2.1.1 | PHZ_RS17675 | -
ATP:D-ribose-5-phosphate diphosphotransferase | ATP + ribose-5-phosphate <=> AMP + H+ + PRPP | cytosol | 2.7.6.1 | PHZ_RS03495 and PHZ_RS20345 and PHZ_RS15860 and PHZ_RS02505 | -
ATP:2-dehydro-3-deoxy-D-gluconate 6-phosphotransferase | ATP + 2-keto-3-deoxygluconate <=> ADP + H+ + 2-Keto-3-deoxy-6-phosphogluconate | cytosol | 2.7.1.178, 2.7.1.45 | PHZ_RS05835 | -
Deoxyribokinase | ADP + H+ + deoxyribose-5-phosphate <=> ATP + Thyminose | cytosol | 2.7.1.15 | PHZ_RS11580 | -
beta-D-Glucose-6-phosphate:NADP+ 1-oxoreductase | NADP + beta-D-Glucose 6-phosphate <=> NADPH + H+ + 6-phospho-D-glucono-1-5-lactone | cytosol | 1.1.1.49 | PHZ_RS18045 | -
6-Phospho-D-glucono-1,5-lactone lactonohydrolase | H2O + 6-phospho-D-glucono-1-5-lactone => H+ + 6-Phospho-D-gluconate | cytosol | 3.1.1.31 | PHZ_RS18025 | -
6-Phospho-D-gluconate hydro-lyase(2-dehydro-3-deoxy-6-phospho-D-gluconate-forming) | 6-Phospho-D-gluconate => H2O + 2-Keto-3-deoxy-6-phosphogluconate | cytosol | 4.2.1.12 | PHZ_RS18020 | -
6-Phospho-D-gluconate:NADP+ 2-oxidoreductase (decarboxylating) | NADP + 6-Phospho-D-gluconate => NADPH + CO2 + D-Ribulose5-phosphate | cytosol | 1.1.1.351, 1.1.1.44 | PHZ_RS20545 | -
D-Glucono-1,5-lactone lactonohydrolase | H2O + Gluconolactone => H+ + GLCN | cytosol | 3.1.1.17 | PHZ_RS04440 | -

Genes: PHZ_RS18010, PHZ_RS10920, PHZ_RS11580, PHZ_RS18020, PHZ_RS05835, PHZ_RS19340, PHZ_RS18025, PHZ_RS18440, PHZ_RS03495, PHZ_RS20345, PHZ_RS15860, PHZ_RS02505, PHZ_RS20545, PHZ_RS20550, PHZ_RS17675, PHZ_RS18045, PHZ_RS04440

Subsystem: Pentose phosphate pathway